Lactobacillus acidipiscis strain JCM 10692 (Tjmoutinho/Lactobacillus), a genome-scale metabolic model of Ligilactobacillus acidipiscis: subsystems with one or two reactions
The model file names no subsystems; reactions are grouped by the subsystem or pathway that their identifiers have in BiGG, VMH, KEGG or MetaCyc, so a group may be only a fragment of its pathway.

Benzoate degradation
- NADP + (S)-3-Hydroxybutyryl-CoA <=> NADPH + H+ + Acetoacetyl-CoA in the cytosol. (S)-3-Hydroxybutanoyl-CoA:NADP+ oxidoreductase (EC 1.1.1.157), encoded by 89059_._4_._peg_._1980 or 89059_._4_._peg_._1980.
- H+ + 4-Carboxymuconolactone => CO2 + 3-oxoadipate-enol-lactone in the cytosol. 4-Carboxymuconolactone carboxy-lyase (EC 4.1.1.44), encoded by 89059_._4_._peg_._129.

Limonene and pinene degradation
- H2O + NAD + trans-2-Methyl-5-isopropylhexa-2,5-dienal <=> NADH + 2 H+ + trans-2-Methyl-5-isopropylhexa-2,5-dienoic acid in the cytosol. trans-2-Methyl-5-isopropylhexa-2,5-dienal dehydrogenase (EC 1.2.1.-), encoded by 89059_._4_._peg_._492.
- H2O + NAD + cis-2-Methyl-5-isopropylhexa-2,5-dienal <=> NADH + 2 H+ + cis-2-Methyl-5-isopropylhexa-2,5-dienoic acid in the cytosol. cis-2-Methyl-5-isopropylhexa-2,5-dienal dehydrogenase (EC 1.2.1.-), encoded by 89059_._4_._peg_._492.

S-adenosyl-L-methionine cycle I
- S-Ribosylhomocysteine => Homocysteine + 4-5-dihydroxy-2-3-pentanedione in the cytosol. S-ribosylhomocysteine lyase (EC 4.4.1.21), encoded by 89059_._4_._peg_._15.

glycerol-3-phosphate to cytochrome bo oxidase electron transfer
- Glycerol-3-phosphate + Ubiquinone-8 => Glycerone-phosphate + Ubiquinol-8 in the cytosol. sn-glycerol 3-phosphate:ubiquinone-8 oxidoreductase (EC 1.1.5.3, 1.1.99.5), encoded by 89059_._4_._peg_._180.
- Glycerol-3-phosphate + 2-Demethylmenaquinone 8 <=> Glycerone-phosphate + 2-Demethylmenaquinol 8 in the cytosol. anaerobic glycerol-3-phosphate dehydrogenase (EC 1.1.5.3, 1.1.99.5), encoded by 89059_._4_._peg_._180.

(aminomethyl)phosphonate degradation
- H2O + PPi => 2 Phosphate + H+ in the cytosol. diphosphate phosphohydrolase (EC 3.6.1.1), encoded by 89059_._4_._peg_._402.

Phosphonate and phosphinate metabolism
- CTP + Ciliatine <=> PPi + H+ + CMPciliatine in the cytosol. CTP:ethanolamine-phosphate cytidylyltransferase (EC 2.7.7.14), encoded by 89059_._4_._peg_._1292.

Ascorbate and aldarate metabolism
- D-Mucic acid => H2O + 5-Dehydro-4-deoxy-D-glucarate in the cytosol. galactarate hydro-lyase (5-dehydro-4-deoxy-D-glucarate-forming) (EC 4.2.1.42), encoded by 89059_._4_._peg_._912.
- Phosphate + H+ + GDP-L-galactose <=> GDP + L-Galactose 1-phosphate in the cytosol. rxn07493 (EC 2.7.7.-, 2.7.7.69), encoded by 89059_._4_._peg_._813.

2-deoxy-D-glucose 6-phosphate degradation
- NAD + 2-Deoxy-D-gluconate <=> NADH + H+ + 3-Dehydro-2-deoxy-D-gluconate in the cytosol. 2-deoxy-D-gluconate 3-dehydrogenase (EC 1.1.1.125), encoded by 89059_._4_._peg_._2928.

spermine and spermidine degradation I
- Acetyl-CoA + Spermidine => CoA + H+ + N1-Acetylspermidine in the cytosol. Spermidine acetyltransferase (EC 2.3.1.57), encoded by 89059_._4_._peg_._2008.

pyruvate fermentation to opines
- H2O + NAD + beta-Alanopine <=> NADH + Pyruvate + H+ + beta-Alanine in the cytosol. N-(D-1-carboxyethyl)-beta-alanine:NAD+ oxidoreductase (beta-alanine-forming) (EC 1.5.1.26), encoded by 89059_._4_._peg_._1999.

poly(ribitol phosphate) wall teichoic acid biosynthesis I (B. subtilis)
- UDP-N-acetyl-D-mannosamine + Undecaprenyl diphospho N-acetyl-glucosamine <=> UDP + N-Acetyl-beta-D-mannosaminyl-1,4-N-acetyl-D- glucosaminyldiphosphoundecaprenol in the cytosol. UDP-N-acetyl-D-mannosamine:N-acetyl-beta-D-glucosaminyldiphosphoundecaprenol beta-1,4-N-acetylmannosaminyltransferase (EC 2.4.1.187), encoded by 89059_._4_._peg_._2271.

fructan biosynthesis
- 2 Sucrose <=> D-Glucose + 1F-beta-D-Fructosylsucrose in the cytosol. sucrose:sucrose 1'-beta-D-fructosyltransferase (EC 2.4.1.99), encoded by 89059_._4_._peg_._1148.

glycerol degradation I
- Glycerol [cytosol] <=> Glycerol [extracellular]. glycerol transport in/out via diffusion reversible, encoded by 89059_._4_._peg_._1224 or 89059_._4_._peg_._1591 or 89059_._4_._peg_._1592 or 89059_._4_._peg_._181.

citrate lyase activation
- ATP + Dephospho-CoA <=> Adenine + 2'-(5''-triphosphoribosyl)-3'-dephospho-CoA in the cytosol. ATP:3'-dephospho-CoA 5-triphosphoribosyltransferase (EC 2.4.2.52, 2.7.8.25), encoded by 89059_._4_._peg_._1562.

Clavulanic acid biosynthesis
- L-Arginine + Glyceraldehyde3-phosphate <=> Phosphate + H+ + L-N2-(2-Carboxyethyl)arginine in the cytosol. rxn03762 (EC 2.5.1.66), encoded by 89059_._4_._peg_._2546 or 89059_._4_._peg_._721.

Riboflavin metabolism
- ATP + Riboflavin <=> ADP + FMN + H+ in the cytosol. ATP:riboflavin 5'-phosphotransferase (EC 2.7.1.26), encoded by (89059_._4_._peg_._2108 or 89059_._4_._peg_._2225) and (89059_._4_._peg_._2108 or 89059_._4_._peg_._2225).
- ATP + FMN => PPi + FAD in the cytosol. ATP:FMN adenylyltransferase (EC 2.7.7.2), encoded by (89059_._4_._peg_._2108 or 89059_._4_._peg_._2225) and (89059_._4_._peg_._2108 or 89059_._4_._peg_._2225).

Carbon fixation in photosynthetic organisms
- Sedoheptulose 1,7-bisphosphate <=> Glycerone-phosphate + D-Erythrose4-phosphate in the cytosol. Sedoheptulose 1,7-bisphosphate D-glyceraldehyde-3-phosphate-lyase (EC 4.1.2.-, 4.1.2.13), encoded by 89059_._4_._peg_._2150.
- Phosphate + D-fructose-6-phosphate => H2O + Acetylphosphate + D-Erythrose4-phosphate in the cytosol. D-fructose-6-phosphate D-erythrose-4-phosphate-lyase (adding phosphate; acetyl-phosphate-forming) (EC 4.1.2.22), encoded by 89059_._4_._peg_._1248.

acetyl-CoA fermentation to butanoate II
- NADP + 3-Hydroxybutanoyl-CoA <=> NADPH + 2 H+ + Acetoacetyl-CoA in the cytosol. (S)-3-Hydroxybutanoyl-CoA:NADP+ oxidoreductase (EC 1.1.1.157, 1.1.1.36), encoded by 89059_._4_._peg_._1980.

Synthesis and degradation of ketone bodies
- H2O + Acetyl-CoA + Acetoacetyl-CoA => CoA + H+ + HMG-CoA in the cytosol. acetyl-CoA:acetoacetyl-CoA C-acetyltransferase (thioester-hydrolysing, carboxymethyl-forming) (EC 2.3.3.10, 4.1.3.5), encoded by 89059_._4_._peg_._480.

Arachidonic acid metabolism
- 2 GSH + 15(S)-HPETE <=> H2O + Oxidized glutathione + 15(S)-HETE in the cytosol. Glutathione: 15-HPETE oxidoreductase (EC 1.11.1.9), encoded by 89059_._4_._peg_._1014 or 89059_._4_._peg_._1155 or 89059_._4_._peg_._628.
- 2 GSH + 5(S)-HPETE <=> H2O + Oxidized glutathione + 5-HETE in the cytosol. Glutathione: 5-HPETE oxidoreductase (EC 1.11.1.9), encoded by 89059_._4_._peg_._1014 or 89059_._4_._peg_._1155 or 89059_._4_._peg_._628.

Ether lipid metabolism
- CMP + 2 H+ + Plasmenylethanolamine <=> CDPethanolamine + 1-Alkenyl-2-acylglycerol in the cytosol. rxn07261 (EC 2.7.8.1), encoded by 89059_._4_._peg_._776.
- CDPethanolamine + 1-Alkyl-2-acylglycerol <=> CMP + 2 H+ + 1-Alkyl-2-acylglycerophosphoethanolamine in the cytosol. CDPethanolamine:1-alkyl-2-acylglycerol ethanolaminephosphotransferase (EC 2.7.8.1), encoded by 89059_._4_._peg_._776.

Lipoic acid metabolism
- ATP + Lipoate <=> PPi + Lipoyl-AMP in the cytosol. ATP:lipoate adenylyltransferase (EC 2.7.7.63), encoded by 89059_._4_._peg_._1008 or 89059_._4_._peg_._122.

succinoglycan biosynthesis
- UDP-galactose + Undecaprenylphosphate <=> UMP + alpha-D-Galactosyl-diphosphoundecaprenol in the cytosol. UDP galactose:undecaprenyl-phosphate galactose phosphotransferase (EC 2.7.8.6), encoded by 89059_._4_._peg_._924.

Polycyclic aromatic hydrocarbon degradation
- H2O + NAD + 1-Hydroxy-2-naphthaldehyde <=> NADH + 2 H+ + 1-Hydroxy-2-naphthoate in the cytosol. rxn03921 (EC 1.2.1.-), encoded by 89059_._4_._peg_._492.
- H2O + NAD + o-Formylbenzoic acid <=> NADH + 2 H+ + Phthalate in the cytosol. 2-formylbenzoate:NAD+ oxidoreductase (EC 1.2.1.78), encoded by 89059_._4_._peg_._492.

Lysine degradation
- 2-Oxo-6-aminocaproate => H2O + H+ + delta1-Piperideine-2-carboxylate in the cytosol. 6-Amino-2-oxohexanoate cyclation, no gene assigned.
- H2O + NADP + Lysopine <=> NADPH + Pyruvate + L-Lysine + H+ in the cytosol. N2-(D-1-carboxylethyl)-L-lysine:NADP+ oxidoreductase (L-lysine-forming) (EC 1.5.1.16), encoded by 89059_._4_._peg_._163.

Chloroalkane and chloroalkene degradation
- NAD + trans-3-Chloro-2-propene-1-ol <=> NADH + H+ + 3-Chloroallyl aldehyde in the cytosol. trans-3-Chloro-2-propene-1-ol:NAD+ oxidoreductase (EC 1.1.1.1), encoded by 89059_._4_._peg_._1256 or 89059_._4_._peg_._1257 or 89059_._4_._peg_._135 or 89059_._4_._peg_._469.
- NAD + cis-3-Chloro-2-propene-1-ol <=> NADH + H+ + cis-3-Chloroallyl aldehyde in the cytosol. cis-3-Chloro-2-propene-1-ol:NAD+ oxidoreductase (EC 1.1.1.1), encoded by 89059_._4_._peg_._1256 or 89059_._4_._peg_._1257 or 89059_._4_._peg_._135 or 89059_._4_._peg_._469.

Flavone and flavonol biosynthesis
- S-Adenosyl-L-methionine + Apigenin <=> S-Adenosyl-homocysteine + H+ + Acacetin in the cytosol. S-Adenosyl-L-methionine:5,7,4'-trihydroxyflavone 4'-O-methyltransferase (EC 2.1.1.75), encoded by 89059_._4_._peg_._1068.

rubber biosynthesis
- Isopentenyldiphosphate + Farnesyldiphosphate => PPi + H+ + trans,trans,cis-Geranylgeranyl diphosphate in the cytosol. Farnesyl diphosphate:Isopentenyl diphosphate farnesyl cistransferase (EC 2.5.1.-), encoded by 89059_._4_._peg_._2213.

Nitrogen metabolism
- H2O + NADP + Nitrite <=> NADPH + H+ + Nitrate in the cytosol. nitrite:NADP+ oxidoreductase (EC 1.7.1.2, 1.7.1.3), encoded by 89059_._4_._peg_._2257.

Phenylalanine, tyrosine and tryptophan biosynthesis
- Oxaloacetate + Pretyrosine <=> L-Aspartate + Prephenate in the cytosol. L-arogenate:2-oxoglutarate aminotransferase (EC 2.6.1.57, 2.6.1.78), encoded by 89059_._4_._peg_._400.

sophoraflavanone G biosynthesis
- DMAPP + Leachianone G <=> PPi + H+ + Sophoraflavanone G in the cytosol. dimethylallyl-diphosphate:leachianone-G 2''-dimethylallyltransferase (EC 2.5.1.71), encoded by 89059_._4_._peg_._2179.

glycerol degradation V
- Phosphoenolpyruvate + Glycerone <=> Pyruvate + Glycerone-phosphate in the cytosol. Phosphoenolpyruvate:glycerone phosphotransferase (EC 2.7.1.121), encoded by 89059_._4_._peg_._178 or 89059_._4_._peg_._178 or 89059_._4_._peg_._177 or 89059_._4_._peg_._176.

heterolactic fermentation
- NAD + 6-Phospho-D-gluconate <=> NADH + CO2 + D-Ribulose5-phosphate in the cytosol. rxn11040 (EC 1.1.1.343, 1.1.1.44), encoded by 89059_._4_._peg_._2612 or 89059_._4_._peg_._485.

ATP biosynthesis
- ADP [cytosol] + Phosphate [cytosol] + 4 H+ [extracellular] <=> H2O [cytosol] + ATP [cytosol] + 3 H+ [cytosol]. F(1)-ATPase (EC 3.6.3.14, 7.1.2.2), encoded by 89059_._4_._peg_._1566 and 89059_._4_._peg_._1567 and 89059_._4_._peg_._1568 and 89059_._4_._peg_._1569 and 89059_._4_._peg_._1570.

D-Alanine metabolism
- L-Alanine <=> D-Alanine in the cytosol. alanine racemase (EC 5.1.1.1), encoded by 89059_._4_._peg_._881 or 89059_._4_._peg_._1175.
- ATP + 2 D-Alanine => ADP + Phosphate + H+ + Ala-Ala in the cytosol. D-AlanineD-Alanine ligase (ADP-forming) (EC 6.3.2.4), no gene assigned.

Lipopolysaccharide biosynthesis
- CTP + KDO => PPi + H+ + CMP-KDO in the cytosol. CTP:3-deoxy-D-manno-octulosonate cytidylyltransferase (EC 2.7.7.38), encoded by 89059_._4_._peg_._2214.

superpathway of methylglyoxal degradation
- D-Lactate + Ubiquinone-8 => Pyruvate + Ubiquinol-8 in the cytosol. D-lactate dehydrogenase (EC 1.1.-.-, 1.1.2.4, 1.1.5.-), encoded by 89059_._4_._peg_._211 or 89059_._4_._peg_._2317 or 89059_._4_._peg_._527 or 89059_._4_._peg_._528.

aerobic respiration I (cytochrome c)
- NADH + H+ + Ubiquinone-8 => NAD + Ubiquinol-8 in the cytosol. dihydronicotinamide adenine dinucleotide-coenzyme Q reductase (EC 1.6.5.2, 1.6.5.3, 1.6.5.9), encoded by 89059_._4_._peg_._1120.

dibenzothiophene desulfurization
- H2O + 2'-Hydroxybiphenyl-2-sulfinate <=> Sulfite + 2-Biphenylol in the cytosol. 2'-hydroxybiphenyl-2-sulfinate sulfohydrolase (EC 3.13.1.3), encoded by 89059_._4_._peg_._1021 or 89059_._4_._peg_._1038 or 89059_._4_._peg_._106 or 89059_._4_._peg_._1471 or 89059_._4_._peg_._2865 or 89059_._4_._peg_._2866 or 89059_._4_._peg_._832.

lactose degradation II
- H2O + 3-Ketolactose <=> beta-D-Glucose + 3-Keto-beta-D-galactose in the cytosol. 3-Ketolactose galactohydrolase (EC 3.2.1.23), encoded by 89059_._4_._peg_._2477.

Toluene degradation
- NAD + (Hydroxymethylphenyl)succinyl-CoA <=> NADH + H+ + Benzoylsuccinyl-CoA in the cytosol. (3S)-3-Hydroxyacyl-CoA:NAD+ oxidoreductase (EC 1.1.1.35), encoded by 89059_._4_._peg_._1980.

Carotenoid biosynthesis
- Violaxanthin <=> Neoxanthin in the cytosol. violaxanthin-neoxanthin isomerase (epoxide-opening) (EC 5.3.99.9), encoded by 89059_._4_._peg_._1829 or 89059_._4_._peg_._2042 or 89059_._4_._peg_._726.
- 9'-cis-Neoxanthin <=> 9-cis-Violaxanthin in the cytosol. violaxanthin-neoxanthin isomerase (epoxide-opening) (EC 5.3.99.9), encoded by 89059_._4_._peg_._1829 or 89059_._4_._peg_._2042 or 89059_._4_._peg_._726.

Cyanoamino acid metabolism
- (Z)-Phenylacetaldehyde oxime <=> H2O + Benzyl cyanide in the cytosol. (Z)-phenylacetaldehyde-oxime hydro-lyase (EC 4.99.1.7), encoded by 89059_._4_._peg_._881.

Metabolism of xenobiotics by cytochrome P450
- NADH + H+ + Chloral hydrate <=> H2O + NAD + Trichloroethanol in the cytosol. Trichloroethanol:NAD+ oxidoreductase (EC 1.1.1.1), encoded by 89059_._4_._peg_._1256 or 89059_._4_._peg_._1257 or 89059_._4_._peg_._135 or 89059_._4_._peg_._469.

Glycosphingolipid biosynthesis - ganglio series
- CMP-N-acetylneuraminate + GM3 <=> CMP + H+ + GD3 in the cytosol. CMP-N-acetylneuraminate:alpha-N-acetylneuraminyl-2,3-beta-D-galactoside alpha-2,8-N-acetylneuraminyltransferase (EC 2.4.99.8), encoded by 89059_._4_._peg_._2327.
- H2O + GM1 <=> Galactose + GM2 in the cytosol. D-Galactosyl-N-acetyl-D-galactosaminyl-(N-acetylneuraminyl)-D- galactosyl-D-glucosylceramide galactohydrolase (EC 3.2.1.23), encoded by 89059_._4_._peg_._2477.

L-lysine biosynthesis V
- NADPH + H+ + N2-Acetyl-L-aminoadipyl-delta-phosphate => NADP + Phosphate + N2-Acetyl-L-aminoadipate semialdehyde in the cytosol. rxn04658 (EC 1.2.1.-), encoded by 89059_._4_._peg_._492.

superpathway of cytosolic glycolysis (plants), pyruvate dehydrogenase and TCA cycle
- NAD + CoA + 2-Oxoglutarate <=> NADH + CO2 + Succinyl-CoA in the cytosol. 2-Oxoglutarate dehydrogenase complex (EC 1.2.1.M9, 1.2.4.2, 1.8.1.4), encoded by 89059_._4_._peg_._39.

Drug metabolism - other enzymes
- H2O + H+ + 5'-Deoxy-5-fluorocytidine <=> NH3 + Doxifluridine in the cytosol. 5'-deoxy-5-fluorocytidine aminohydrolase (EC 3.5.4.5), encoded by 89059_._4_._peg_._2330 or 89059_._4_._peg_._963.

C5-Branched dibasic acid metabolism
- CO2 + 2-Oxobutyrate <=> H+ + Methyloxaloacetate in the cytosol. methyloxaloacetate carboxy-lyase (2-oxobutanoate-forming) (EC 4.1.1.3), encoded by 89059_._4_._peg_._2304.

Tyrosine metabolism
- O2 + 2 p-hydroxyphenylpyruvate <=> 2 CO2 + 2 4-Hydroxyphenylacetate in the cytosol. 4-Hydroxyphenylpyruvate:oxygen oxidoreductase (decarboxylating) (EC 1.2.3.13), encoded by 89059_._4_._peg_._1158 or 89059_._4_._peg_._1420 or 89059_._4_._peg_._1421 or 89059_._4_._peg_._64 or 89059_._4_._peg_._65.
- NAD + 3,4-Dihydroxyphenylethyleneglycol <=> NADH + H+ + 3,4-Dihydroxymandelaldehyde in the cytosol. 3,4-Dihydroxyphenylethyleneglycol:NAD+ oxidoreductase (EC 1.1.1.1), encoded by 89059_._4_._peg_._1256 or 89059_._4_._peg_._1257 or 89059_._4_._peg_._135 or 89059_._4_._peg_._469.

sedoheptulose bisphosphate bypass
- ATP + Sedoheptulose7-phosphate <=> ADP + H+ + Sedoheptulose 1,7-bisphosphate in the cytosol. ATP:Sedoheptulose 7-phosphate 1-phosphotransferase (EC 2.7.1.11), encoded by 89059_._4_._peg_._2288 or (89059_._4_._peg_._1164 or 89059_._4_._peg_._2830 or 89059_._4_._peg_._2932).

pentose phosphate pathway (oxidative branch) I
- NADP + D-glucose-6-phosphate <=> NADPH + H+ + 6-phospho-D-glucono-1-5-lactone in the cytosol. D-glucose-6-phosphate:NADP+ 1-oxidoreductase (EC 1.1.1.363, 1.1.1.49), encoded by 89059_._4_._peg_._2898.

superpathway of pentose and pentitol degradation
- D-Arabinonate <=> H2O + 2-Dehydro-3-deoxy-D-xylonate in the cytosol. D-Arabinonate hydro-lyase (EC 4.2.1.5), encoded by 89059_._4_._peg_._1616 or 89059_._4_._peg_._1758.

L-isoleucine degradation I
- NAD + CoA + 3MOP => NADH + CO2 + 2-Methylbutyryl-CoA in the cytosol. (S)-3-methyl-2-oxopentanoate:NAD+ 2-oxidoreductase (CoA-methylbutanoylating) (EC 1.2.1.-, 1.2.1.25), no gene assigned.

L-leucine degradation I
- NAD + CoA + 4MOP => NADH + CO2 + Isovaleryl-CoA in the cytosol. 4-methyl-2-oxopentanoate:NAD+ oxidoreductase (CoA-mehtylpropanoylating) (EC 1.2.1.25), no gene assigned.

enterobacterial common antigen biosynthesis
- UDP-N-acetylglucosamine + Undecaprenylphosphate => UMP + Undecaprenyl diphospho N-acetyl-glucosamine in the cytosol. UDP-N-acetyl-D-glucosamine:undecaprenyl-phosphate N-acetyl-D-glucosamine phosphotransferase (EC 2.7.8.33), no gene assigned.

glycine betaine biosynthesis IV (from glycine)
- S-Adenosyl-homocysteine + H+ + BET => S-Adenosyl-L-methionine + Dimethylglycine in the cytosol. S-adenosyl-L-methionine:N,N-dimethylglycine N-methyltransferase (EC 2.1.1.-, 2.1.1.157, 2.1.1.161), no gene assigned.
- S-Adenosyl-homocysteine + H+ + Dimethylglycine => S-Adenosyl-L-methionine + Sarcosine in the cytosol. S-adenosyl-L-methionine:sarcosine N-methyltransferase (EC 2.1.1.-, 2.1.1.156, 2.1.1.157), no gene assigned.

superpathway of ergosterol biosynthesis I
- NADP + 2 PPi + H+ + Supraene => NADPH + 2 Farnesyldiphosphate in the cytosol. Squalene synthase (EC 2.5.1.21), no gene assigned.